bsubtilis (hollowjellyfish0405/GEM-Analysis-gapseq-AlphaGEM-Zebrafish): flavonoid biosynthesis (in equisetum)
Organism: an organism or community that the file does not name
5 reactions and 1 gene.

1. Malonyl-CoA:4-Coumaroyl-CoA malonyltransferase(cyclizing) (rxn01179_c0), EC 2.3.1.74, 2.3.1.120
   3 H+ + 3 Malonyl-CoA + 4-Coumaroyl-CoA → 3 CO2 + 4 CoA + Isosalipurpol  (cytosol)
   Genes: sp_P54157_P54157

2. malonyl-CoA:4-coumaroyl-CoA malonyltransferase (cyclizing, reducing) (rxn07219_c0), EC 2.3.1.74, 2.3.1.120
   4 H+ + NADPH + 3 Malonyl-CoA + 4-Coumaroyl-CoA → H2O + 3 CO2 + NADP + 4 CoA + Isoliquiritigenin  (cytosol)
   Genes: sp_P54157_P54157

3. malonyl-CoA:cinnamoyl-CoA malonyltransferase (cyclizing) (rxn07777_c0), EC 2.3.1.74, 2.3.1.120
   3 H+ + 3 Malonyl-CoA + Cinnamoyl-CoA → 3 CO2 + 4 CoA + Pinocembrin chalcone  (cytosol)
   Genes: sp_P54157_P54157

4. malonyl-CoA:caffeoyl-CoA malonyltransferase (cyclizing) (rxn07778_c0), EC 2.3.1.74, 2.3.1.120
   3 H+ + 3 Malonyl-CoA + Caffeoyl-CoA → 3 CO2 + 4 CoA + Eriodictyol chalcone  (cytosol)
   Genes: sp_P54157_P54157

5. malonyl-CoA:feruloyl-CoA malonyltransferase (cyclizing) (rxn07779_c0), EC 2.3.1.74, 2.3.1.120
   3 H+ + 3 Malonyl-CoA + Feruloyl-CoA → 3 CO2 + 4 CoA + Homoeriodictyol chalcone  (cytosol)
   Genes: sp_P54157_P54157